eco_Lim_v7 (matthewmoore1/Limonene-Project): Transport, Inner Membrane (part 2 of 2)
Organism: Escherichia coli str. K-12 substr. MG1655
321 reactions and 247 genes.
The model file names no subsystems; reactions are grouped by the subsystem or pathway that their identifiers have in BiGG, VMH, KEGG or MetaCyc, so a group may be only a fragment of its pathway.

reaction | equation | compartment | EC | gene rule | PMID
inosine transport in via proton symport (periplasm) | H+ [periplasm] + Inosine [periplasm] → H+ [cytoplasm] + Inosine [cytoplasm] | several | - | nupG | -
isethionate transport via ABC system (periplasm) | ATP [cytoplasm] + H2O [cytoplasm] + Isethionic acid [periplasm] → ADP [cytoplasm] + H+ [cytoplasm] + Isethionic acid [cytoplasm] + Phosphate [cytoplasm] | several | - | (tauA and tauB and tauC) or (ssuA and ssuB and ssuC) | -
KDO(2)-lipid IV A transport via ABC system (periplasm) | ATP [cytoplasm] + H2O [cytoplasm] + KDO(2)-lipid IV(A) [cytoplasm] → ADP [cytoplasm] + H+ [cytoplasm] + KDO(2)-lipid IV(A) [periplasm] + Phosphate [cytoplasm] | several | - | msbA | -
L-alanyl-D-glutamate transport in via proton symport (periplasm) | L-alanine-D-glutamate [periplasm] + H+ [periplasm] → L-alanine-D-glutamate [cytoplasm] + H+ [cytoplasm] | several | - | dtpA or dtpB or dtpC or dtpD | -
L-alanyl-L-glutamate transport in via proton symport (periplasm) | L-alanine-L-glutamate [periplasm] + H+ [periplasm] → L-alanine-L-glutamate [cytoplasm] + H+ [cytoplasm] | several | - | dtpA or dtpB or dtpC or dtpD | -
L-leucine transport via ABC system (periplasm) | ATP [cytoplasm] + H2O [cytoplasm] + L-Leucine [periplasm] → ADP [cytoplasm] + H+ [cytoplasm] + L-Leucine [cytoplasm] + Phosphate [cytoplasm] | several | - | (livF and livG and livH and livJ and livM) or (livF and livG and livH and livK and livM) | -
L-leucine reversible transport via proton symport (periplasm) | H+ [periplasm] + L-Leucine [periplasm] ⇌ H+ [cytoplasm] + L-Leucine [cytoplasm] | several | - | brnQ | -
Lipoate transport via proton symport (periplasm) | H+ [periplasm] + Lipoate [periplasm] → H+ [cytoplasm] + Lipoate [cytoplasm] | several | - | - | -
L-Lyxose transport via proton symport (periplasm) | H+ [periplasm] + L-Lyxose [periplasm] → H+ [cytoplasm] + L-Lyxose [cytoplasm] | several | - | rhaT | -
D-Malate transport via proton symport (2 H) (periplasm) | 2 H+ [periplasm] + D-Malate [periplasm] → 2 H+ [cytoplasm] + D-Malate [cytoplasm] | several | - | dctA | -
maltohexaose transport via ABC system (periplasm) | ATP [cytoplasm] + H2O [cytoplasm] + Maltohexaose [periplasm] → ADP [cytoplasm] + H+ [cytoplasm] + Maltohexaose [cytoplasm] + Phosphate [cytoplasm] | several | - | malE and malF and malG and malK | -
maltopentaose transport via ABC system (periplasm) | ATP [cytoplasm] + H2O [cytoplasm] + Maltopentaose [periplasm] → ADP [cytoplasm] + H+ [cytoplasm] + Maltopentaose [cytoplasm] + Phosphate [cytoplasm] | several | - | malE and malF and malG and malK | -
Maltotriose transport via ABC system (periplasm) | ATP [cytoplasm] + H2O [cytoplasm] + Maltotriose [periplasm] → ADP [cytoplasm] + H+ [cytoplasm] + Maltotriose [cytoplasm] + Phosphate [cytoplasm] | several | 3.6.3 | malE and malF and malG and malK | -
maltotetraose transport via ABC system (periplasm) | ATP [cytoplasm] + H2O [cytoplasm] + Maltotetraose [periplasm] → ADP [cytoplasm] + H+ [cytoplasm] + Maltotetraose [cytoplasm] + Phosphate [cytoplasm] | several | 3.6.3 | malE and malF and malG and malK | -
maltose transport via ABC system (periplasm) | ATP [cytoplasm] + H2O [cytoplasm] + Maltose [periplasm] → ADP [cytoplasm] + H+ [cytoplasm] + Maltose [cytoplasm] + Phosphate [cytoplasm] | several | 3.6.3.19 | malE and malF and malG and malK | -
maltose transport via PEP:Pyr PTS (periplasm) | Maltose [periplasm] + Phosphoenolpyruvate [cytoplasm] → Maltose 6'-phosphate [cytoplasm] + Pyruvate [cytoplasm] | several | - | crr and malX and ptsH and ptsI | -
Mannose-6-phosphate transport via phosphate antiport (periplasm) | D-Mannose 6-phosphate [periplasm] + 2 Phosphate [cytoplasm] → D-Mannose 6-phosphate [cytoplasm] + 2 Phosphate [periplasm] | several | - | uhpT | -
2-O-alpha-mannosyl-D-glycerate transport via PEP:Pyr PTS (periplasm) | 2(alpha-D-Mannosyl)-D-glycerate [periplasm] + Phosphoenolpyruvate [cytoplasm] → 2(alpha-D-Mannosyl-6-phosphate)-D-glycerate [cytoplasm] + Pyruvate [cytoplasm] | several | - | mngA and ptsH and ptsI | -
D-mannose transport via PEP:Pyr PTS (periplasm) | D-Mannose [periplasm] + Phosphoenolpyruvate [cytoplasm] → D-Mannose 6-phosphate [cytoplasm] + Pyruvate [cytoplasm] | several | - | manX and manY and manZ and ptsH and ptsI | -
Methanol reversible transport via diffusion (periplasm) | Methanol [periplasm] ⇌ Methanol [cytoplasm] | several | - | none (spontaneous) | -
D-methionine transport via ABC system (periplasm) | ATP [cytoplasm] + H2O [cytoplasm] + D-Methionine [periplasm] → ADP [cytoplasm] + H+ [cytoplasm] + D-Methionine [cytoplasm] + Phosphate [cytoplasm] | several | - | metI and metN and metQ | -
L-methionine S-oxide transport via ABC system (periplasm) | ATP [cytoplasm] + H2O [cytoplasm] + L-Methionine Sulfoxide [periplasm] → ADP [cytoplasm] + H+ [cytoplasm] + L-Methionine Sulfoxide [cytoplasm] + Phosphate [cytoplasm] | several | - | - | -
L-methionine R-oxide transport via ABC system (periplasm) | ATP [cytoplasm] + H2O [cytoplasm] + L-methionine-R-sulfoxide [periplasm] → ADP [cytoplasm] + H+ [cytoplasm] + L-methionine-R-sulfoxide [cytoplasm] + Phosphate [cytoplasm] | several | - | - | -
L-methionine transport via ABC system (periplasm) | ATP [cytoplasm] + H2O [cytoplasm] + L-Methionine [periplasm] → ADP [cytoplasm] + H+ [cytoplasm] + L-Methionine [cytoplasm] + Phosphate [cytoplasm] | several | - | metI and metN and metQ | -
S-methylmethionine permease (periplasm) | H+ [periplasm] + S-Methyl-L-methionine [periplasm] → H+ [cytoplasm] + S-Methyl-L-methionine [cytoplasm] | several | - | mmuP | -
mannitol transport via PEP:Pyr PTS (periplasm) | D-Mannitol [periplasm] + Phosphoenolpyruvate [cytoplasm] → D-Mannitol 1-phosphate [cytoplasm] + Pyruvate [cytoplasm] | several | - | mtlA and ptsH and ptsI | -
manganese (Mn+2) transport in via proton symport (periplasm) | H+ [periplasm] + Mn2+ [periplasm] → H+ [cytoplasm] + Mn2+ [cytoplasm] | several | - | mntH | -
methanesulfonate transport via ABC system (periplasm) | ATP [cytoplasm] + H2O [cytoplasm] + methanesulfonate [periplasm] → ADP [cytoplasm] + H+ [cytoplasm] + methanesulfonate [cytoplasm] + Phosphate [cytoplasm] | several | - | ssuA and ssuB and ssuC | -
Nicotinic acid uptake (periplasm) | Nicotinate [periplasm] → Nicotinate [cytoplasm] | several | - | - | -
NMN permease (periplasm) | NMN [periplasm] → NMN [cytoplasm] | several | - | pnuC | -
NMN transport via NMN glycohydrolase (periplasm) | H2O [cytoplasm] + NMN [periplasm] → H+ [cytoplasm] + Nicotinamide [cytoplasm] + alpha-D-Ribose 5-phosphate [cytoplasm] | several | 3.2.2.14 | - | -
Orotate transport via proton symport (2 H) (periplasm) | 2 H+ [periplasm] + Orotate [periplasm] → 2 H+ [cytoplasm] + Orotate [cytoplasm] | several | - | dctA | -
phosphatidate transport via ABC system (n-C12:0, periplasm) | ATP [cytoplasm] + H2O [cytoplasm] + 1,2-didodecanoyl-sn-glycerol 3-phosphate [cytoplasm] → ADP [cytoplasm] + H+ [cytoplasm] + 1,2-didodecanoyl-sn-glycerol 3-phosphate [periplasm] + Phosphate [cytoplasm] | several | - | msbA | -
phosphatidate transport via ABC system (n-C14:0, periplasm) | ATP [cytoplasm] + H2O [cytoplasm] + 1,2-ditetradecanoyl-sn-glycerol 3-phosphate [cytoplasm] → ADP [cytoplasm] + H+ [cytoplasm] + 1,2-ditetradecanoyl-sn-glycerol 3-phosphate [periplasm] + Phosphate [cytoplasm] | several | - | msbA | -
phosphatidate transport via ABC system (n-C14:1, periplasm) | ATP [cytoplasm] + H2O [cytoplasm] + 1,2-ditetradec-7-enoyl-sn-glycerol 3-phosphate [cytoplasm] → ADP [cytoplasm] + H+ [cytoplasm] + 1,2-ditetradec-7-enoyl-sn-glycerol 3-phosphate [periplasm] + Phosphate [cytoplasm] | several | - | msbA | -
phosphatidate transport via ABC system (n-C16:0, periplasm) | ATP [cytoplasm] + H2O [cytoplasm] + 1,2-dihexadecanoyl-sn-glycerol 3-phosphate [cytoplasm] → ADP [cytoplasm] + H+ [cytoplasm] + 1,2-dihexadecanoyl-sn-glycerol 3-phosphate [periplasm] + Phosphate [cytoplasm] | several | - | msbA | -
phosphatidate transport via ABC system (n-C16:1, periplasm) | ATP [cytoplasm] + H2O [cytoplasm] + 1,2-dihexadec-9-enoyl-sn-glycerol 3-phosphate [cytoplasm] → ADP [cytoplasm] + H+ [cytoplasm] + 1,2-dihexadec-9-enoyl-sn-glycerol 3-phosphate [periplasm] + Phosphate [cytoplasm] | several | - | msbA | -
phosphatidate transport via ABC system (n-C18:0, periplasm) | ATP [cytoplasm] + H2O [cytoplasm] + 1,2-dioctadecanoyl-sn-glycerol 3-phosphate [cytoplasm] → ADP [cytoplasm] + H+ [cytoplasm] + 1,2-dioctadecanoyl-sn-glycerol 3-phosphate [periplasm] + Phosphate [cytoplasm] | several | - | msbA | -
phosphatidate transport via ABC system (n-C18:1, periplasm) | ATP [cytoplasm] + H2O [cytoplasm] + 1,2-dioctadec-11-enoyl-sn-glycerol 3-phosphate [cytoplasm] → ADP [cytoplasm] + H+ [cytoplasm] + 1,2-dioctadec-11-enoyl-sn-glycerol 3-phosphate [periplasm] + Phosphate [cytoplasm] | several | - | msbA | -
phenylacetaldehyde reversible transport via proton symport (periplasm) | H+ [periplasm] + Phenylacetaldehyde [periplasm] ⇌ H+ [cytoplasm] + Phenylacetaldehyde [cytoplasm] | several | - | - | -
phosphatidylethanolamine transport via ABC system (n-C12:0, periplasm) | ATP [cytoplasm] + H2O [cytoplasm] + phosphatidylethanolamine (didodecanoyl, n-C12:0) [cytoplasm] → ADP [cytoplasm] + H+ [cytoplasm] + phosphatidylethanolamine (didodecanoyl, n-C12:0) [periplasm] + Phosphate [cytoplasm] | several | - | msbA | -
phosphatidylethanolamine transport via ABC system (n-C14:0, periplasm) | ATP [cytoplasm] + H2O [cytoplasm] + phosphatidylethanolamine (ditetradecanoyl, n-C14:0) [cytoplasm] → ADP [cytoplasm] + H+ [cytoplasm] + phosphatidylethanolamine (ditetradecanoyl, n-C14:0) [periplasm] + Phosphate [cytoplasm] | several | - | msbA | -
phosphatidylethanolamine transport via ABC system (n-C14:1, periplasm) | ATP [cytoplasm] + H2O [cytoplasm] + phosphatidylethanolamine (ditetradec-7-enoyl, n-C14:1) [cytoplasm] → ADP [cytoplasm] + H+ [cytoplasm] + phosphatidylethanolamine (ditetradec-7-enoyl, n-C14:1) [periplasm] + Phosphate [cytoplasm] | several | - | msbA | -
phosphatidylethanolamine transport via ABC system (n-C16:0, periplasm) | ATP [cytoplasm] + H2O [cytoplasm] + phosphatidylethanolamine (dihexadecanoyl, n-C16:0) [cytoplasm] → ADP [cytoplasm] + H+ [cytoplasm] + phosphatidylethanolamine (dihexadecanoyl, n-C16:0) [periplasm] + Phosphate [cytoplasm] | several | - | msbA | -
phosphatidylethanolamine transport via ABC system (n-C16:1, periplasm) | ATP [cytoplasm] + H2O [cytoplasm] + phosphatidylethanolamine (dihexadec-9enoyl, n-C16:1) [cytoplasm] → ADP [cytoplasm] + H+ [cytoplasm] + phosphatidylethanolamine (dihexadec-9enoyl, n-C16:1) [periplasm] + Phosphate [cytoplasm] | several | - | msbA | -
phosphatidylethanolamine transport via ABC system (n-C18:0, periplasm) | ATP [cytoplasm] + H2O [cytoplasm] + phosphatidylethanolamine (dioctadecanoyl, n-C18:0) [cytoplasm] → ADP [cytoplasm] + H+ [cytoplasm] + phosphatidylethanolamine (dioctadecanoyl, n-C18:0) [periplasm] + Phosphate [cytoplasm] | several | - | msbA | -
phosphatidylethanolamine transport via ABC system (n-C18:1, periplasm) | ATP [cytoplasm] + H2O [cytoplasm] + phosphatidylethanolamine (dioctadec-11-enoyl, n-C18:1) [cytoplasm] → ADP [cytoplasm] + H+ [cytoplasm] + phosphatidylethanolamine (dioctadec-11-enoyl, n-C18:1) [periplasm] + Phosphate [cytoplasm] | several | - | msbA | -
phosphatidylglycerol transport via ABC system (n-C12:0, periplasm) | ATP [cytoplasm] + H2O [cytoplasm] + Phosphatidylglycerol (didodecanoyl, n-C12:0) [cytoplasm] → ADP [cytoplasm] + H+ [cytoplasm] + Phosphatidylglycerol (didodecanoyl, n-C12:0) [periplasm] + Phosphate [cytoplasm] | several | - | msbA | -
phosphatidylglycerol transport via ABC system (n-C14:0, periplasm) | ATP [cytoplasm] + H2O [cytoplasm] + Phosphatidylglycerol (ditetradecanoyl, n-C14:0) [cytoplasm] → ADP [cytoplasm] + H+ [cytoplasm] + Phosphatidylglycerol (ditetradecanoyl, n-C14:0) [periplasm] + Phosphate [cytoplasm] | several | - | msbA | -
phosphatidylglycerol transport via ABC system (n-C14:1, periplasm) | ATP [cytoplasm] + H2O [cytoplasm] + Phosphatidylglycerol (ditetradec-7-enoyl, n-C14:1) [cytoplasm] → ADP [cytoplasm] + H+ [cytoplasm] + Phosphatidylglycerol (ditetradec-7-enoyl, n-C14:1) [periplasm] + Phosphate [cytoplasm] | several | - | msbA | -
phosphatidylglycerol transport via ABC system (n-C16:0, periplasm) | ATP [cytoplasm] + H2O [cytoplasm] + Phosphatidylglycerol (dihexadecanoyl, n-C16:0) [cytoplasm] → ADP [cytoplasm] + H+ [cytoplasm] + Phosphatidylglycerol (dihexadecanoyl, n-C16:0) [periplasm] + Phosphate [cytoplasm] | several | - | msbA | -
phosphatidylglycerol transport via ABC system (n-C16:1, periplasm) | ATP [cytoplasm] + H2O [cytoplasm] + Phosphatidylglycerol (dihexadec-9-enoyl, n-C16:1) [cytoplasm] → ADP [cytoplasm] + H+ [cytoplasm] + Phosphatidylglycerol (dihexadec-9-enoyl, n-C16:1) [periplasm] + Phosphate [cytoplasm] | several | - | msbA | -
phosphatidylglycerol transport via ABC system (n-C18:0, periplasm) | ATP [cytoplasm] + H2O [cytoplasm] + Phosphatidylglycerol (dioctadecanoyl, n-C18:0) [cytoplasm] → ADP [cytoplasm] + H+ [cytoplasm] + Phosphatidylglycerol (dioctadecanoyl, n-C18:0) [periplasm] + Phosphate [cytoplasm] | several | - | msbA | -
phosphatidylglycerol transport via ABC system (n-C18:1, periplasm) | ATP [cytoplasm] + H2O [cytoplasm] + Phosphatidylglycerol (dioctadec-11-enoyl, n-C18:1) [cytoplasm] → ADP [cytoplasm] + H+ [cytoplasm] + Phosphatidylglycerol (dioctadec-11-enoyl, n-C18:1) [periplasm] + Phosphate [cytoplasm] | several | - | msbA | -
phosphatidylglycerophosphate transport via ABC system (n-C12:0, periplasm) | ATP [cytoplasm] + H2O [cytoplasm] + Phosphatidylglycerophosphate (didodecanoyl, n-C12:0) [cytoplasm] → ADP [cytoplasm] + H+ [cytoplasm] + Phosphatidylglycerophosphate (didodecanoyl, n-C12:0) [periplasm] + Phosphate [cytoplasm] | several | - | msbA | -
phosphatidylglycerophosphate transport via ABC system (n-C14:0, periplasm) | ATP [cytoplasm] + H2O [cytoplasm] + Phosphatidylglycerophosphate (ditetradecanoyl, n-C14:0) [cytoplasm] → ADP [cytoplasm] + H+ [cytoplasm] + Phosphatidylglycerophosphate (ditetradecanoyl, n-C14:0) [periplasm] + Phosphate [cytoplasm] | several | - | msbA | -
phosphatidylglycerophosphate transport via ABC system (n-C14:1, periplasm) | ATP [cytoplasm] + H2O [cytoplasm] + Phosphatidylglycerophosphate (ditetradec-7-enoyl, n-C14:1) [cytoplasm] → ADP [cytoplasm] + H+ [cytoplasm] + Phosphatidylglycerophosphate (ditetradec-7-enoyl, n-C14:1) [periplasm] + Phosphate [cytoplasm] | several | - | msbA | -
phosphatidylglycerophosphate transport via ABC system (n-C16:0, periplasm) | ATP [cytoplasm] + H2O [cytoplasm] + Phosphatidylglycerophosphate (dihexadecanoyl, n-C16:0) [cytoplasm] → ADP [cytoplasm] + H+ [cytoplasm] + Phosphatidylglycerophosphate (dihexadecanoyl, n-C16:0) [periplasm] + Phosphate [cytoplasm] | several | - | msbA | -
phosphatidylglycerophosphate transport via ABC system (n-C16:1, periplasm) | ATP [cytoplasm] + H2O [cytoplasm] + Phosphatidylglycerophosphate (dihexadec-9-enoyl, n-C16:1) [cytoplasm] → ADP [cytoplasm] + H+ [cytoplasm] + Phosphatidylglycerophosphate (dihexadec-9-enoyl, n-C16:1) [periplasm] + Phosphate [cytoplasm] | several | - | msbA | -
phosphatidylglycerophosphate transport via ABC system (n-C18:0, periplasm) | ATP [cytoplasm] + H2O [cytoplasm] + Phosphatidylglycerophosphate (dioctadecanoyl, n-C18:0) [cytoplasm] → ADP [cytoplasm] + H+ [cytoplasm] + Phosphatidylglycerophosphate (dioctadecanoyl, n-C18:0) [periplasm] + Phosphate [cytoplasm] | several | - | msbA | -
phosphatidylglycerophosphate transport via ABC system (n-C18:1, periplasm) | ATP [cytoplasm] + H2O [cytoplasm] + Phosphatidylglycerophosphate (dioctadec-11-enoyl, n-C18:1) [cytoplasm] → ADP [cytoplasm] + H+ [cytoplasm] + Phosphatidylglycerophosphate (dioctadec-11-enoyl, n-C18:1) [periplasm] + Phosphate [cytoplasm] | several | - | msbA | -
protoheme transport via ABC system (periplasm) | ATP [cytoplasm] + H2O [cytoplasm] + Protoheme [cytoplasm] → ADP [cytoplasm] + H+ [cytoplasm] + Protoheme [periplasm] + Phosphate [cytoplasm] | several | 3.6.3.41 | ccmA and ccmB and ccmC and ccmD and ccmE | -
L-phenylalanine reversible transport via proton symport (periplasm) | H+ [periplasm] + L-Phenylalanine [periplasm] ⇌ H+ [cytoplasm] + L-Phenylalanine [cytoplasm] | several | - | yddG or aroP or pheP | -
Pantothenate sodium symporter (periplasm) | Sodium [periplasm] + (R)-Pantothenate [periplasm] → Sodium [cytoplasm] + (R)-Pantothenate [cytoplasm] | several | - | panF | -
propanal transport via channel (periplasm) | Propanal [cytoplasm] ⇌ Propanal [periplasm] | several | - | - | -
Na+/Propionate symporter (periplasm) | Sodium [periplasm] + Propionate (n-C3:0) [periplasm] → Sodium [cytoplasm] + Propionate (n-C3:0) [cytoplasm] | several | - | putP | -
3-phenylpropionate transport via proton symport, reversible (periplasm) | H+ [periplasm] + Phenylpropanoate [periplasm] ⇌ H+ [cytoplasm] + Phenylpropanoate [cytoplasm] | several | - | hcaT | -
L-Prolinylglycine (Pro-Gly) transport via ABC system (periplasm) | ATP [cytoplasm] + H2O [cytoplasm] + L-Prolinylglycine [periplasm] → ADP [cytoplasm] + H+ [cytoplasm] + Phosphate [cytoplasm] + L-Prolinylglycine [cytoplasm] | several | - | dppA and dppB and dppC and dppD and dppF | -
L-proline transport via ABC system (periplasm) | ATP [cytoplasm] + H2O [cytoplasm] + L-Proline [periplasm] → ADP [cytoplasm] + H+ [cytoplasm] + Phosphate [cytoplasm] + L-Proline [cytoplasm] | several | - | proV and proW and proX | -
L-proline reversible transport via proton symport (periplasm) | H+ [periplasm] + L-Proline [periplasm] ⇌ H+ [cytoplasm] + L-Proline [cytoplasm] | several | - | proP | -
Na+/Proline-L symporter (periplasm) | Sodium [periplasm] + L-Proline [periplasm] → Sodium [cytoplasm] + L-Proline [cytoplasm] | several | - | putP | -
psicoselysine transport via proton symport (periplasm) | H+ [periplasm] + psicoselysine [periplasm] → H+ [cytoplasm] + psicoselysine [cytoplasm] | several | - | frlA | -
putrescine transport via ABC system (periplasm) | ATP [cytoplasm] + H2O [cytoplasm] + Putrescine [periplasm] → ADP [cytoplasm] + H+ [cytoplasm] + Phosphate [cytoplasm] + Putrescine [cytoplasm] | several | 3.6.3.31 | (potF and potG and potH and potI) or (potA and potB and potC and potD) or (ydcS and ydcT and ydcU and ydcV) | -
putrescine/ornithine antiporter (periplasm) | Ornithine [cytoplasm] + Putrescine [periplasm] ⇌ Ornithine [periplasm] + Putrescine [cytoplasm] | several | - | potE | -
arginine/ornithine antiporter (periplasm) | L-Arginine [periplasm] + Ornithine [cytoplasm] ⇌ L-Arginine [cytoplasm] + Ornithine [periplasm] | several | - | ydgI | -
Arginine/agmatine antiport (periplasm) | Agmatine [cytoplasm] + L-Arginine [periplasm] ⇌ Agmatine [periplasm] + L-Arginine [cytoplasm] | several | - | adiC | -
L-arginine transport out via proton antiport (cytoplasm to periplasm) | L-Arginine [cytoplasm] + H+ [periplasm] → L-Arginine [periplasm] + H+ [cytoplasm] | several | - | argO | -
L-arginine transport via ABC system (periplasm) | L-Arginine [periplasm] + ATP [cytoplasm] + H2O [cytoplasm] → ADP [cytoplasm] + L-Arginine [cytoplasm] + H+ [cytoplasm] + Phosphate [cytoplasm] | several | 3.6.3.21 | (argT and hisM and hisP and hisQ) or (artI and artJ and artM and artP and artQ) | -
ornithine transport via ABC system (periplasm) | ATP [cytoplasm] + H2O [cytoplasm] + Ornithine [periplasm] → ADP [cytoplasm] + H+ [cytoplasm] + Ornithine [cytoplasm] + Phosphate [cytoplasm] | several | 3.6.3.21 | argT and hisM and hisP and hisQ | -
putrescine transport in via proton symport | H+ [periplasm] + Putrescine [periplasm] → H+ [cytoplasm] + Putrescine [cytoplasm] | several | - | puuP or potE | -
pyridoxamine import | Pyridoxamine [periplasm] → Pyridoxamine [cytoplasm] | several | - | - | -
pyridoxine import | Pyridoxine [periplasm] → Pyridoxine [cytoplasm] | several | - | - | -
pyridoxal import | Pyridoxal [periplasm] → Pyridoxal [cytoplasm] | several | - | - | -
Quinate transport (periplasm) | Quinate [periplasm] ⇌ Quinate [cytoplasm] | several | - | - | -
D-ribose transport via ABC system (periplasm) | ATP [cytoplasm] + H2O [cytoplasm] + D-Ribose [periplasm] → ADP [cytoplasm] + H+ [cytoplasm] + Phosphate [cytoplasm] + D-Ribose [cytoplasm] | several | 3.6.3.17 | (yjfF and ytfQ and ytfR and ytfT) or (rbsA and rbsB and rbsC and rbsD) or (alsA and alsB and alsC) | -
L-rhamnose transport via proton symport (periplasm) | H+ [periplasm] + L-Rhamnose [periplasm] → H+ [cytoplasm] + L-Rhamnose [cytoplasm] | several | - | rhaT | -
D-sorbitol transport via PEP:Pyr PTS (periplasm) | Phosphoenolpyruvate [cytoplasm] + D-Sorbitol [periplasm] → Pyruvate [cytoplasm] + D-Sorbitol 6-phosphate [cytoplasm] | several | - | ptsH and ptsI and srlA and srlB and srlE | -
L-serine reversible transport via proton symport (periplasm) | H+ [periplasm] + L-Serine [periplasm] ⇌ H+ [cytoplasm] + L-Serine [cytoplasm] | several | - | sdaC or tdcC | -
L-serine via sodium symport (periplasm) | Sodium [periplasm] + L-Serine [periplasm] → Sodium [cytoplasm] + L-Serine [cytoplasm] | several | - | sstT | -
shikimate transport in via proton symport (periplasm) | H+ [periplasm] + Shikimate [periplasm] → H+ [cytoplasm] + Shikimate [cytoplasm] | several | - | shiA | -
sucrose transport via PEP:Pyr  (periplasm) | Phosphoenolpyruvate [cytoplasm] + Sucrose [periplasm] → Pyruvate [cytoplasm] + Sucrose 6-phosphate [cytoplasm] | several | - | crr and murP and ptsH and ptsI | -
sulfoacetate transport via ABC system (periplasm) | ATP [cytoplasm] + H2O [cytoplasm] + sulfoacetate [periplasm] → ADP [cytoplasm] + H+ [cytoplasm] + Phosphate [cytoplasm] + sulfoacetate [cytoplasm] | several | - | ssuA and ssuB and ssuC | -
D-tartrate transport via proton symport (3 H) (periplasm) | 3 H+ [periplasm] + D-tartrate [periplasm] → 3 H+ [cytoplasm] + D-tartrate [cytoplasm] | several | - | dcuB | -
taurine transport via ABC system (periplasm) | ATP [cytoplasm] + H2O [cytoplasm] + Taurine [periplasm] → ADP [cytoplasm] + H+ [cytoplasm] + Phosphate [cytoplasm] + Taurine [cytoplasm] | several | 3.6.3.36 | tauA and tauB and tauC | -
thiol:disulfide reductase (DsbC) | protein disulfide isomerase II (oxidized) [periplasm] + fused thiol:disulfide interchange protein (reduced) [cytoplasm] → protein disulfide isomerase II (reduced) [periplasm] + fused thiol:disulfide interchange protein (oxidized) [cytoplasm] | several | - | dsbC and dsbD | -
thiol:disulfide reductase (DsbG) | fused thiol:disulfide interchange protein (reduced) [cytoplasm] + periplasmic disulfide isomerase/thiol-disulphide oxidase (oxidized) [periplasm] → fused thiol:disulfide interchange protein (oxidized) [cytoplasm] + periplasmic disulfide isomerase/thiol-disulphide oxidase (reduced) [periplasm] | several | - | dsbD and dsbG | -
thymidine transport in via proton symport (periplasm) | H+ [periplasm] + Thymidine [periplasm] → H+ [cytoplasm] + Thymidine [cytoplasm] | several | - | nupC or nupG | -
thiamine transport via ABC system (periplasm) | ATP [cytoplasm] + H2O [cytoplasm] + Thiamin [periplasm] → ADP [cytoplasm] + H+ [cytoplasm] + Phosphate [cytoplasm] + Thiamin [cytoplasm] | several | - | thiB and thiP and thiQ | -
thymine transport out via proton antiport (periplasm) | H+ [periplasm] + Thymine [cytoplasm] → H+ [cytoplasm] + Thymine [periplasm] | several | - | - | -
trehalose transport via PEP:Pyr PTS (periplasm) | Phosphoenolpyruvate [cytoplasm] + Trehalose [periplasm] → Pyruvate [cytoplasm] + alpha,alpha'-Trehalose 6-phosphate [cytoplasm] | several | 2.7.1.69 | crr and ptsH and ptsI and treB | -
L-tryptophan reversible transport via proton symport (periplasm) | H+ [periplasm] + L-Tryptophan [periplasm] ⇌ H+ [cytoplasm] + L-Tryptophan [cytoplasm] | several | - | mtr or tnaB or yddG or aroP | -
L-tyrosine reversible transport via proton symport (periplasm) | H+ [periplasm] + L-Tyrosine [periplasm] ⇌ H+ [cytoplasm] + L-Tyrosine [cytoplasm] | several | - | yddG or tyrP or aroP or pheP | -
uracil transport in via proton symport (periplasm) | H+ [periplasm] + Uracil [periplasm] → H+ [cytoplasm] + Uracil [cytoplasm] | several | - | uraA | -
Urea transport via facilitate diffusion (periplasm) | Urea [periplasm] ⇌ Urea [cytoplasm] | several | - | glpF | -
uridine transport in via proton symport (periplasm) | H+ [periplasm] + Uridine [periplasm] → H+ [cytoplasm] + Uridine [cytoplasm] | several | - | nupC or nupG | -
L-valine transport via ABC system (periplasm) | ATP [cytoplasm] + H2O [cytoplasm] + L-Valine [periplasm] → ADP [cytoplasm] + H+ [cytoplasm] + Phosphate [cytoplasm] + L-Valine [cytoplasm] | several | - | livF and livG and livH and livJ and livM | -
L-valine reversible transport via proton symport (periplasm) | H+ [periplasm] + L-Valine [periplasm] ⇌ H+ [cytoplasm] + L-Valine [cytoplasm] | several | - | brnQ or (ygaH and ygaZ) | -
xanthine transport in via proton symport (periplasm) | H+ [periplasm] + Xanthine [periplasm] → H+ [cytoplasm] + Xanthine [cytoplasm] | several | - | xanP or xanQ | -
xanthine reversible transport (periplasm) | Xanthine [periplasm] ⇌ Xanthine [cytoplasm] | several | - | - | -
Xanthosine transport via proton symport (periplasm) | H+ [periplasm] + Xanthosine [periplasm] ⇌ H+ [cytoplasm] + Xanthosine [cytoplasm] | several | - | xapB | -
L-xylulose transport in via proton symport (periplasm) | H+ [periplasm] + L-Xylulose [periplasm] → H+ [cytoplasm] + L-Xylulose [cytoplasm] | several | - | yiaM and yiaN and yiaO | -
D-xylose transport via ABC system (periplasm) | ATP [cytoplasm] + H2O [cytoplasm] + D-Xylose [periplasm] → ADP [cytoplasm] + H+ [cytoplasm] + Phosphate [cytoplasm] + D-Xylose [cytoplasm] | several | - | xylF and xylG and xylH | -
D-xylose transport in via proton symport (periplasm) | H+ [periplasm] + D-Xylose [periplasm] → H+ [cytoplasm] + D-Xylose [cytoplasm] | several | - | xylE | -
L-arabinose transport via ABC system (periplasm) | L-Arabinose [periplasm] + ATP [cytoplasm] + H2O [cytoplasm] → ADP [cytoplasm] + L-Arabinose [cytoplasm] + H+ [cytoplasm] + Phosphate [cytoplasm] | several | 3.6.3.17 | araF and araG and araH | -
L-arabinose transport via proton symport (periplasm) | L-Arabinose [periplasm] + H+ [periplasm] ⇌ L-Arabinose [cytoplasm] + H+ [cytoplasm] | several | - | araE | -
L-arabinose transport via proton antiport (periplasm) | L-Arabinose [cytoplasm] + H+ [periplasm] → L-Arabinose [periplasm] + H+ [cytoplasm] | several | - | ydeA | -
Lysine/Cadaverine antiporter (periplasm) | 1,5-Diaminopentane [cytoplasm] + H+ [periplasm] + L-Lysine [periplasm] → 1,5-Diaminopentane [periplasm] + H+ [cytoplasm] + L-Lysine [cytoplasm] | several | - | cadB | -
L-lysine transport out via proton antiport (cytoplasm to periplasm) | H+ [periplasm] + L-Lysine [cytoplasm] → H+ [cytoplasm] + L-Lysine [periplasm] | several | - | argO | -
L-lysine transport via ABC system (periplasm) | ATP [cytoplasm] + H2O [cytoplasm] + L-Lysine [periplasm] → ADP [cytoplasm] + H+ [cytoplasm] + L-Lysine [cytoplasm] + Phosphate [cytoplasm] | several | 3.6.3.21 | argT and hisM and hisP and hisQ | -
L-lysine transport in via proton symport (periplasm) | H+ [periplasm] + L-Lysine [periplasm] → H+ [cytoplasm] + L-Lysine [cytoplasm] | several | - | lysP | -
citrate transport out via proton antiport (periplasm) | Citrate [cytoplasm] + H+ [periplasm] → Citrate [periplasm] + H+ [cytoplasm] | several | - | - | -
Citrate transport via succinate antiport (periplasm) | Citrate [periplasm] + Succinate [cytoplasm] → Citrate [cytoplasm] + Succinate [periplasm] | several | - | citT | -
succinate transport via proton symport (2 H) (periplasm) | 2 H+ [periplasm] + Succinate [periplasm] → 2 H+ [cytoplasm] + Succinate [cytoplasm] | several | - | dctA | -
succinate:aspartate antiporter (periplasm) | L-Aspartate [periplasm] + Succinate [cytoplasm] → L-Aspartate [cytoplasm] + Succinate [periplasm] | several | - | dcuA or dcuB or dcuC | - Closed in the default model.
Succintate transport via proton symport (3 H) (periplasm) | 3 H+ [periplasm] + Succinate [periplasm] → 3 H+ [cytoplasm] + Succinate [cytoplasm] | several | - | dcuB or dcuA | -
succinate transport out via proton antiport (periplasm) | H+ [periplasm] + Succinate [cytoplasm] → H+ [cytoplasm] + Succinate [periplasm] | several | - | - | -
Tartrate/succinate antiporter (periplasm) | Succinate [cytoplasm] + L-tartrate [periplasm] ⇌ Succinate [periplasm] + L-tartrate [cytoplasm] | several | - | ttdT | -
succinate:fumarate antiporter (periplasm) | Fumarate [periplasm] + Succinate [cytoplasm] → Fumarate [cytoplasm] + Succinate [periplasm] | several | - | dcuB or dcuC or dcuA | - Closed in the default model.
succinate:malate antiporter (periplasm) | L-Malate [periplasm] + Succinate [cytoplasm] → L-Malate [cytoplasm] + Succinate [periplasm] | several | - | dcuA or dcuB or dcuC | - Closed in the default model.
L-malate transport out via proton antiport (periplasm) | H+ [periplasm] + L-Malate [cytoplasm] → H+ [cytoplasm] + L-Malate [periplasm] | several | - | - | -
Malate transport via proton symport (2 H) (periplasm) | 2 H+ [periplasm] + L-Malate [periplasm] → 2 H+ [cytoplasm] + L-Malate [cytoplasm] | several | - | dctA | -
Malate transport via proton symport (3 H) (periplasm) | 3 H+ [periplasm] + L-Malate [periplasm] → 3 H+ [cytoplasm] + L-Malate [cytoplasm] | several | - | dcuB or dcuA | -
succinate:D-tartrate antiporter (periplasm) | Succinate [cytoplasm] + D-tartrate [periplasm] → Succinate [periplasm] + D-tartrate [cytoplasm] | several | - | dcuB | - Closed in the default model.
D-carnitine transport via ABC system (periplasm) | ATP [cytoplasm] + D-Carnitine [periplasm] + H2O [cytoplasm] → ADP [cytoplasm] + D-Carnitine [cytoplasm] + H+ [cytoplasm] + Phosphate [cytoplasm] | several | - | proV and proW and proX | -
D-carnitine outward transport (H+ antiport) | D-Carnitine [periplasm] + H+ [periplasm] ⇌ D-Carnitine [cytoplasm] + H+ [cytoplasm] | several | - | proP | -
L-carnitine/D-carnitine antiporter (periplasm) | D-Carnitine [cytoplasm] + L-Carnitine [periplasm] → D-Carnitine [periplasm] + L-Carnitine [cytoplasm] | several | - | caiT | -
L-cysteine export via ABC system (cytoplasm to periplasm) | ATP [cytoplasm] + L-Cysteine [cytoplasm] + H2O [cytoplasm] → ADP [cytoplasm] + L-Cysteine [periplasm] + H+ [cytoplasm] + Phosphate [cytoplasm] | several | 3.6.3.21 | cydC and cydD | -
L-cysteine uptake via ABC system (periplasm) | ATP [cytoplasm] + L-Cysteine [periplasm] + H2O [cytoplasm] → ADP [cytoplasm] + L-Cysteine [cytoplasm] + H+ [cytoplasm] + Phosphate [cytoplasm] | several | 3.6.3.21 | - | -
L-cysteine export via facilitated transport | L-Cysteine [cytoplasm] → L-Cysteine [periplasm] | several | - | eamB or eamA | -
formate transport via proton symport (uptake only, periplasm) | Formate [periplasm] + H+ [periplasm] → Formate [cytoplasm] + H+ [cytoplasm] | several | - | focA or focB | -
formate transport via diffusion (cytoplasm to periplasm) | Formate [cytoplasm] → Formate [periplasm] | several | - | focA or focB | -
glutathione export via ABC system (cytoplasm to periplasm) | ATP [cytoplasm] + Reduced glutathione [cytoplasm] + H2O [cytoplasm] → ADP [cytoplasm] + Reduced glutathione [periplasm] + H+ [cytoplasm] + Phosphate [cytoplasm] | several | - | cydC and cydD | -
Reduced glutathione via ABC system (periplasm) | ATP [cytoplasm] + Reduced glutathione [periplasm] + H2O [cytoplasm] → ADP [cytoplasm] + Reduced glutathione [cytoplasm] + H+ [cytoplasm] + Phosphate [cytoplasm] | several | - | gsiA and gsiB and gsiC and gsiD | -
Indole transport via proton symport, irreversible (periplasm) | H+ [cytoplasm] + Indole [cytoplasm] → H+ [periplasm] + Indole [periplasm] | several | - | (acrE and acrF) and tolC | -
Indole transport via proton symport, reversible (periplasm) | H+ [periplasm] + Indole [periplasm] ⇌ H+ [cytoplasm] + Indole [cytoplasm] | several | - | mtr | -
Lactose transport via proton aniport (periplasm) | H+ [periplasm] + Lactose [cytoplasm] → H+ [cytoplasm] + Lactose [periplasm] | several | - | setB or setA or ydeA | -
Lactose transport via proton symport (periplasm) | H+ [periplasm] + Lactose [periplasm] ⇌ H+ [cytoplasm] + Lactose [cytoplasm] | several | - | lacY | -
melibiose transport in via symport (periplasm) | H+ [periplasm] + Melibiose [periplasm] → H+ [cytoplasm] + Melibiose [cytoplasm] | several | - | melB | -
melibiose transport in via antiport (periplasm) | H+ [periplasm] + Melibiose [cytoplasm] → H+ [cytoplasm] + Melibiose [periplasm] | several | - | ydeA | -
spermidine transport via ABC system (periplasm) | ATP [cytoplasm] + H2O [cytoplasm] + Spermidine [periplasm] → ADP [cytoplasm] + H+ [cytoplasm] + Phosphate [cytoplasm] + Spermidine [cytoplasm] | several | 3.6.3.31 | (potA and potB and potC and potD) or (ydcS and ydcT and ydcU and ydcV) | -
spermidine transport out via proton antiport (periplasm) | H+ [periplasm] + Spermidine [cytoplasm] → H+ [cytoplasm] + Spermidine [periplasm] | several | - | mdtI and mdtJ | -
L-threonine transport via ABC system (periplasm) | ATP [cytoplasm] + H2O [cytoplasm] + L-Threonine [periplasm] → ADP [cytoplasm] + H+ [cytoplasm] + Phosphate [cytoplasm] + L-Threonine [cytoplasm] | several | - | livF and livG and livH and livJ and livM | -
L-threonine efflux transport via proton antiport (periplasm) | H+ [periplasm] + L-Threonine [cytoplasm] → H+ [cytoplasm] + L-Threonine [periplasm] | several | - | rhtA or rhtC | -
L-threonine reversible transport via proton symport (periplasm) | H+ [periplasm] + L-Threonine [periplasm] ⇌ H+ [cytoplasm] + L-Threonine [cytoplasm] | several | - | tdcC | -
L-threonine  via sodium symport (periplasm) | Sodium [periplasm] + L-Threonine [periplasm] → Sodium [cytoplasm] + L-Threonine [cytoplasm] | several | - | sstT | -